One subsystem of aferrooxidans (SophiaSantos/DesignOptimizationMicrobialCommunities), a genome-scale metabolic model of an organism or community that the file does not name: 43 reactions.
The model file names no subsystems; reactions are grouped by the subsystem or pathway that their identifiers have in BiGG, VMH, KEGG or MetaCyc, so a group may be only a fragment of its pathway.

reaction | equation | compartment | EC | gene rule | PMID
(3R)-3-Hydroxyoctanoyl-[acyl-carrier protein] => trans-Oct-2-enoyl-[acp] + H2O | (3R)-3-Hydroxyoctanoyl-[acyl-carrier protein] -> trans-Oct-2-enoyl-[acp] + H2O | cytoplasmic | - | - | -
trans-Oct-2-enoyl-[acp] + NADPH + H+ => Octanoyl-[acp] + NADP+ | trans-Oct-2-enoyl-[acp] + NADPH + H+ -> NADP+ + Octanoyl-[acp] | cytoplasmic | - | - | -
Octanoyl-[acp] + Malonyl-[acyl-carrier protein] => 3-Oxodecanoyl-[acp] + CO2 + Acyl-carrier protein | Malonyl-[acyl-carrier protein] + Octanoyl-[acp] -> 3-Oxodecanoyl-[acp] + CO2 + Acyl-carrier protein | cytoplasmic | - | - | -
3-Oxodecanoyl-[acp] + NADPH => (3R)-3-Hydroxydecanoyl-[acyl-carrier protein] + NADP+ | NADPH + 3-Oxodecanoyl-[acp] + H+ -> NADP+ + (3R)-3-Hydroxydecanoyl-[acyl-carrier protein] | cytoplasmic | - | - | -
(3R)-3-Hydroxydecanoyl-[acyl-carrier protein] => trans-Dec-2-enoyl-[acp] + H2O | (3R)-3-Hydroxydecanoyl-[acyl-carrier protein] -> trans-Dec-2-enoyl-[acp] + H2O | cytoplasmic | - | - | -
trans-Dec-2-enoyl-[acp] + NADPH + H+ => Decanoyl-[acp] + NADP+ | NADPH + trans-Dec-2-enoyl-[acp] + H+ -> NADP+ + Decanoyl-[acp] | cytoplasmic | - | - | -
Decanoyl-[acp] + Malonyl-[acyl-carrier protein] => 3-Oxododecanoyl-[acp] + CO2 + Acyl-carrier protein | Malonyl-[acyl-carrier protein] + Decanoyl-[acp] -> 3-Oxododecanoyl-[acp] + CO2 + Acyl-carrier protein | cytoplasmic | - | - | -
3-Oxododecanoyl-[acp] + NADPH + H+ => (R)-3-Hydroxydodecanoyl-[acp] + NADP+ | NADPH + 3-Oxododecanoyl-[acp] + H+ -> NADP+ + (R)-3-Hydroxydodecanoyl-[acp] | cytoplasmic | - | - | -
(R)-3-Hydroxydodecanoyl-[acp] => trans-Dodec-2-enoyl-[acp] + H2O | (R)-3-Hydroxydodecanoyl-[acp] -> trans-Dodec-2-enoyl-[acp] + H2O | cytoplasmic | - | - | -
trans-Dodec-2-enoyl-[acp] + NADH + H+ => Dodecanoyl-[acyl-carrier protein] + NAD+ | trans-Dodec-2-enoyl-[acp] + NADH + H+ -> NAD+ + Dodecanoyl-[acyl-carrier protein] | cytoplasmic | - | - | -
Dodecanoyl-[acyl-carrier protein] + Malonyl-[acyl-carrier protein] => 3-Oxotetradecanoyl-[acp] + CO2 + Acyl-carrier protein | Malonyl-[acyl-carrier protein] + Dodecanoyl-[acyl-carrier protein] -> 3-Oxotetradecanoyl-[acp] + CO2 + Acyl-carrier protein | cytoplasmic | - | - | -
3-Oxotetradecanoyl-[acp] + NADPH + H+ => (3R)-3-Hydroxytetradecanoyl-[acyl-carrier protein] + NADP+ | NADPH + 3-Oxotetradecanoyl-[acp] + H+ -> NADP+ + (3R)-3-Hydroxytetradecanoyl-[acyl-carrier protein] | cytoplasmic | - | - | -
(3R)-3-Hydroxytetradecanoyl-[acyl-carrier protein] => trans-Tetradec-2-enoyl-[acp] + H2O | (3R)-3-Hydroxytetradecanoyl-[acyl-carrier protein] -> trans-Tetradec-2-enoyl-[acp] + H2O | cytoplasmic | - | - | -
trans-Tetradec-2-enoyl-[acp] + NADPH + H+ => Tetradecanoyl-[acp] + NADP+ | trans-Tetradec-2-enoyl-[acp] + NADPH + H+ -> NADP+ + Tetradecanoyl-[acp] | cytoplasmic | - | - | -
Tetradecanoyl-[acp] + Malonyl-[acyl-carrier protein] => 3-Oxohexadecanoyl-[acp] + CO2 + Acyl-carrier protein | Malonyl-[acyl-carrier protein] + Tetradecanoyl-[acp] -> CO2 + 3-Oxohexadecanoyl-[acp] + Acyl-carrier protein | cytoplasmic | - | - | -
3-Oxohexadecanoyl-[acp] + NADPH + H+ => (3R)-3-Hydroxypalmitoyl-[acyl-carrier protein] + NADP+ | NADPH + 3-Oxohexadecanoyl-[acp] + H+ -> (3R)-3-Hydroxypalmitoyl-[acyl-carrier protein] + NADP+ | cytoplasmic | - | - | -
(3R)-3-Hydroxypalmitoyl-[acyl-carrier protein] => trans-Hexadec-2-enoyl-[acp] + H2O | (3R)-3-Hydroxypalmitoyl-[acyl-carrier protein] -> trans-Hexadec-2-enoyl-[acp] + H2O | cytoplasmic | - | - | -
trans-Hexadec-2-enoyl-[acp] + NADPH + H+ => Hexadecanoyl-[acp] + NADP+ | NADPH + trans-Hexadec-2-enoyl-[acp] + H+ -> NADP+ + Hexadecanoyl-[acp] | cytoplasmic | - | - | -
Hexadecanoyl-[acp] + H2O => Acyl-carrier protein + Hexadecanoic acid | Hexadecanoyl-[acp] + H2O -> Hexadecanoic acid + Acyl-carrier protein | cytoplasmic | - | - | -
Octadecanoyl-[acyl-carrier protein] + H2O <=> Acyl-carrier protein + Octadecanoic acid | Octadecanoyl-[acyl-carrier protein] + H2O <-> Octadecanoic acid + Acyl-carrier protein | cytoplasmic | - | - | -
Malonyl-CoA + Acyl-carrier protein => CoA + Malonyl-[acyl-carrier protein] | Malonyl-CoA + Acyl-carrier protein -> Malonyl-[acyl-carrier protein] + CoA | cytoplasmic | - | - | -
Butyryl-[acp] + Malonyl-[acyl-carrier protein] => 3-Oxohexanoyl-[acp] + CO2 + Acyl-carrier protein | Malonyl-[acyl-carrier protein] + Butyryl-[acp] -> CO2 + 3-Oxohexanoyl-[acp] + Acyl-carrier protein | cytoplasmic | - | - | -
3-Oxohexanoyl-[acp] + NADPH + H+ => (R)-3-Hydroxyhexanoyl-[acp] + NADP+ | NADPH + 3-Oxohexanoyl-[acp] + H+ -> NADP+ + (R)-3-Hydroxyhexanoyl-[acp] | cytoplasmic | - | - | -
(R)-3-Hydroxyhexanoyl-[acp] => trans-Hex-2-enoyl-[acp] + H2O | (R)-3-Hydroxyhexanoyl-[acp] -> H2O + trans-Hex-2-enoyl-[acp] | cytoplasmic | - | - | -
trans-Hex-2-enoyl-[acp] + NADPH + H+ => Hexanoyl-[acp] + NADP+ | NADPH + trans-Hex-2-enoyl-[acp] + H+ -> Hexanoyl-[acp] + NADP+ | cytoplasmic | - | - | -
Hexanoyl-[acp] + Malonyl-[acyl-carrier protein] => 3-Oxooctanoyl-[acp] + CO2 + Acyl-carrier protein | Hexanoyl-[acp] + Malonyl-[acyl-carrier protein] -> 3-Oxooctanoyl-[acp] + CO2 + Acyl-carrier protein | cytoplasmic | - | - | -
trans-Hex-2-enoyl-[acp] + NADH + H+ => Hexanoyl-[acp] + NAD+ | NADH + trans-Hex-2-enoyl-[acp] + H+ -> Hexanoyl-[acp] + NAD+ | cytoplasmic | - | - | -
Acetyl-CoA + Malonyl-[acyl-carrier protein] => Acetoacetyl-[acp] + CoA + CO2 | Malonyl-[acyl-carrier protein] + Acetyl-CoA -> CoA + CO2 + Acetoacetyl-[acp] | cytoplasmic | - | - | -
Acetoacetyl-[acp] + NADPH + H+ => (3R)-3-Hydroxybutanoyl-[acyl-carrier protein] + NADP+ | NADPH + Acetoacetyl-[acp] + H+ -> NADP+ + (3R)-3-Hydroxybutanoyl-[acyl-carrier protein] | cytoplasmic | - | - | -
(3R)-3-Hydroxybutanoyl-[acyl-carrier protein] => But-2-enoyl-[acyl-carrier protein] + H2O | (3R)-3-Hydroxybutanoyl-[acyl-carrier protein] -> But-2-enoyl-[acyl-carrier protein] + H2O | cytoplasmic | - | - | -
But-2-enoyl-[acyl-carrier protein] + NADPH + H+ => Butyryl-[acp] + NADP+ | But-2-enoyl-[acyl-carrier protein] + NADPH + H+ -> NADP+ + Butyryl-[acp] | cytoplasmic | - | - | -
But-2-enoyl-[acyl-carrier protein] + NADH + H+ => Butyryl-[acp] + NAD+ | But-2-enoyl-[acyl-carrier protein] + NADH + H+ -> NAD+ + Butyryl-[acp] | cytoplasmic | - | - | -
Hexadecanoyl-[acp] + Malonyl-[acyl-carrier protein] => 3-Oxostearoyl-[acp] + Acyl-carrier protein + CO2 | Malonyl-[acyl-carrier protein] + Hexadecanoyl-[acp] -> CO2 + 3-Oxostearoyl-[acp] + Acyl-carrier protein | cytoplasmic | - | - | -
3-Oxostearoyl-[acp] + NADPH + H+ => (R)-3-Hydroxyoctadecanoyl-[acp] + NADP+ | NADPH + 3-Oxostearoyl-[acp] + H+ -> NADP+ + (R)-3-Hydroxyoctadecanoyl-[acp] | cytoplasmic | - | - | -
(R)-3-Hydroxyoctadecanoyl-[acp] => (2E)-Octadecenoyl-[acp] + H2O | (R)-3-Hydroxyoctadecanoyl-[acp] -> (2E)-Octadecenoyl-[acp] + H2O | cytoplasmic | - | - | -
(2E)-Octadecenoyl-[acp] + NADH + H+ => Octadecanoyl-[acyl-carrier protein] + NAD+ | (2E)-Octadecenoyl-[acp] + NADH + H+ -> Octadecanoyl-[acyl-carrier protein] + NAD+ | cytoplasmic | - | - | -
trans-Hexadec-2-enoyl-[acp] + NADH + H+ => Hexadecanoyl-[acp] + NAD+ | NADH + trans-Hexadec-2-enoyl-[acp] + H+ -> NAD+ + Hexadecanoyl-[acp] | cytoplasmic | - | - | -
Tetradecanoyl-[acp] + H2O => Acyl-carrier protein + Tetradecanoic acid | Tetradecanoyl-[acp] + H2O -> Tetradecanoic acid + Acyl-carrier protein | cytoplasmic | - | - | -
trans-Tetradec-2-enoyl-[acp] + NADH + H+ => Tetradecanoyl-[acp] + NAD+ | trans-Tetradec-2-enoyl-[acp] + NADH + H+ -> NAD+ + Tetradecanoyl-[acp] | cytoplasmic | - | - | -
trans-Dodec-2-enoyl-[acp] + NADPH + H+ => Dodecanoyl-[acyl-carrier protein] + NADP+ | trans-Dodec-2-enoyl-[acp] + NADPH + H+ -> NADP+ + Dodecanoyl-[acyl-carrier protein] | cytoplasmic | - | - | -
trans-Dec-2-enoyl-[acp] + NADH + H+ => Decanoyl-[acp] + NAD+ | trans-Dec-2-enoyl-[acp] + NADH + H+ -> Decanoyl-[acp] + NAD+ | cytoplasmic | - | - | -
trans-Oct-2-enoyl-[acp] + NADH + H+ => Octanoyl-[acp] + NAD+ | trans-Oct-2-enoyl-[acp] + NADH + H+ -> Octanoyl-[acp] + NAD+ | cytoplasmic | - | - | -
ATP + Acetyl-CoA + HCO3- => ADP + Orthophosphate + Malonyl-CoA | ATP + HCO3- + Acetyl-CoA + H+ -> ADP + Orthophosphate + Malonyl-CoA | cytoplasmic | - | - | -

Subsystem: Fatty acid biosynthesis